A KEGG organism pathway
Organism: Campylobacter lari RM16701 (Prokaryotes > Bacteria > Campylobacterota > Campylobacter)
Genes are placed on KEGG's reference pathway by orthology. The organism may not use every step.

Genes
- aroG (UPTC16701_0958): 2-dehydro-3-deoxyphosphoheptonate aldolase (DAHP synthetase, class II) [K01626; EC 2.5.1.54]
- livJ (UPTC16701_1082): high-affinity branched-chain amino acid transporter, periplasmic Leu/Ile/Val-binding protein [K01999]
- livK (UPTC16701_1083): high-affinity branched-chain amino acid transporter, periplasmic Leu/Ile/Val-binding protein [K01999]
- livH (UPTC16701_1084): high-affinity branched-chain amino acid transporter, permease protein [K01997]
- livM (UPTC16701_1085): high-affinity branched-chain amino acid transporter, permease protein [K01998]
- livG (UPTC16701_1086): high-affinity branched-chain amino acid transporter, ATP-binding protein [K01995]
- livF (UPTC16701_1087): high-affinity branched-chain amino acid transporter, ATP-binding protein [K01996]
- ribA (UPTC16701_1101): GTP cyclohydrolase II [K01497; EC 3.5.4.25]
- ribD (UPTC16701_0234): diaminohydroxyphosphoribosylaminopyrimidine deaminase / 5-amino-6-(5-phosphoribosylamino)uracil reductase [K11752; EC 3.5.4.26, 1.1.1.193]
- cmeC (UPTC16701_1529): multidrug efflux system CmeABC, outer membrane lipoprotein CmeC [K18139]
- UPTC16701_0135: two-component system response regulator [K14983]
- oxaA (UPTC16701_0547): membrane protein insertase, YidC/Oxa1 family [K03217]
- secE (UPTC16701_0440): preprotein translocase SecYEG, SecE subunit [K03073]
- secG (UPTC16701_1474): preprotein translocase SecYEG, SecG subunit [K03075]
- secY (UPTC16701_0087): preprotein translocase SecYEG, SecY subunit [K03076]
- yajC (UPTC16701_1018): preprotein translocase subunit YajC [K03210]
- secA (UPTC16701_0522): preprotein translocase, SecA subunit [K03070; EC 7.4.2.8]
- ftsY (UPTC16701_1190): cell division protein FtsY [K03110]
- ffh (UPTC16701_0965): signal recognition particle protein [K03106; EC 3.6.5.4]

This pathway is Quorum sensing - Campylobacter lari RM16701.
KEGG pathway clr02024
Class: Cellular Processes > Cellular community - prokaryotes
